A KEGG organism pathway
Organism: Chryseobacterium sp. KCF3-3 (Prokaryotes > Bacteria > Bacteroidota > Chryseobacterium)
Derived from the reference map by orthology, which does not show that the pathway is active here.
Only part of this genome's gene assignments is listed here.

[Reactions]
  L-Tyrosine => L-Tyrosyl-tRNA(Tyr). ATP + L-Tyrosine + tRNA(Tyr) <=> AMP + Diphosphate + L-Tyrosyl-tRNA(Tyr) (R02918, EC 6.1.1.1). Catalysed by tyrosyl-tRNA synthetase: tyrS_1 (KCF3NO3_05930), tyrS_2 (KCF3NO3_27800).
  L-Alanine => L-Alanyl-tRNA. ATP + L-Alanine + tRNA(Ala) <=> AMP + Diphosphate + L-Alanyl-tRNA (R03038, EC 6.1.1.7). Catalysed by alanyl-tRNA synthetase: alaS (KCF3NO3_29110).
  L-Arginine => L-Arginyl-tRNA(Arg). ATP + L-Arginine + tRNA(Arg) <=> AMP + Diphosphate + L-Arginyl-tRNA(Arg) (R03646, EC 6.1.1.19). Catalysed by arginyl-tRNA synthetase: argS (KCF3NO3_08420).
  L-Asparagine => L-Asparaginyl-tRNA(Asn). ATP + L-Asparagine + tRNA(Asn) <=> AMP + Diphosphate + L-Asparaginyl-tRNA(Asn) (R03648, EC 6.1.1.22). Catalysed by asparaginyl-tRNA synthetase: asnS (KCF3NO3_05620).
  L-Cysteine => L-Cysteinyl-tRNA(Cys). ATP + L-Cysteine + tRNA(Cys) <=> AMP + Diphosphate + L-Cysteinyl-tRNA(Cys) (R03650, EC 6.1.1.16). Catalysed by cysteinyl-tRNA synthetase: cysS (KCF3NO3_21410).
  L-Histidine => L-Histidyl-tRNA(His). ATP + L-Histidine + tRNA(His) <=> AMP + Diphosphate + L-Histidyl-tRNA(His) (R03655, EC 6.1.1.21). Catalysed by histidyl-tRNA synthetase: hisS (KCF3NO3_42560).
  L-Isoleucine => L-Isoleucyl-tRNA(Ile). ATP + L-Isoleucine + tRNA(Ile) <=> AMP + Diphosphate + L-Isoleucyl-tRNA(Ile) (R03656, EC 6.1.1.5). Catalysed by isoleucyl-tRNA synthetase: ileS (KCF3NO3_11820).
  L-Leucine => L-Leucyl-tRNA. ATP + L-Leucine + tRNA(Leu) <=> AMP + Diphosphate + L-Leucyl-tRNA (R03657, EC 6.1.1.4). Catalysed by leucyl-tRNA synthetase: leuS (KCF3NO3_10230).
  L-Lysine => L-Lysyl-tRNA. ATP + L-Lysine + tRNA(Lys) <=> AMP + Diphosphate + L-Lysyl-tRNA (R03658, EC 6.1.1.6). Catalysed by lysyl-tRNA synthetase, class II: lysS (KCF3NO3_30740).
  L-Methionine => L-Methionyl-tRNA. ATP + L-Methionine + tRNA(Met) <=> AMP + Diphosphate + L-Methionyl-tRNA (R03659, EC 6.1.1.10). Catalysed by methionyl-tRNA synthetase: metG (KCF3NO3_31370).
  L-Methionyl-tRNA + 10-Formyltetrahydrofolate <=> Tetrahydrofolate + N-Formylmethionyl-tRNA (R03940, EC 2.1.2.9). Catalysed by methionyl-tRNA formyltransferase: fmt (KCF3NO3_07230).
  L-Phenylalanine => L-Phenylalanyl-tRNA(Phe). ATP + L-Phenylalanine + tRNA(Phe) <=> AMP + Diphosphate + L-Phenylalanyl-tRNA(Phe) (R03660, EC 6.1.1.20). Catalysed by phenylalanyl-tRNA synthetase alpha chain: pheS (KCF3NO3_25640); phenylalanyl-tRNA synthetase beta chain: pheT (KCF3NO3_45920).
  L-Proline => L-Prolyl-tRNA(Pro). ATP + L-Proline + tRNA(Pro) <=> AMP + Diphosphate + L-Prolyl-tRNA(Pro) (R03661, EC 6.1.1.15). Catalysed by prolyl-tRNA synthetase: proS (KCF3NO3_29310).
  L-Serine => L-Seryl-tRNA(Ser). ATP + L-Serine + tRNA(Ser) <=> AMP + Diphosphate + L-Seryl-tRNA(Ser) (R03662, EC 6.1.1.11). Catalysed by seryl-tRNA synthetase: serS (KCF3NO3_12430).
  L-Threonine => L-Threonyl-tRNA(Thr). ATP + L-Threonine + tRNA(Thr) <=> AMP + Diphosphate + L-Threonyl-tRNA(Thr) (R03663, EC 6.1.1.3). Catalysed by threonyl-tRNA synthetase: thrS (KCF3NO3_38720).
  L-Tryptophan => L-Tryptophanyl-tRNA(Trp). ATP + L-Tryptophan + tRNA(Trp) <=> AMP + Diphosphate + L-Tryptophanyl-tRNA(Trp) (R03664, EC 6.1.1.2). Catalysed by tryptophanyl-tRNA synthetase: trpS (KCF3NO3_11880).
  L-Aspartate => L-Aspartyl-tRNA(Asp). tRNA(Asp) + L-Aspartate + ATP <=> L-Aspartyl-tRNA(Asp) + Diphosphate + AMP (R05577, EC 6.1.1.12). Catalysed by aspartyl-tRNA synthetase: aspS (KCF3NO3_10000).
  L-Glutamate => L-Glutamyl-tRNA(Glu). tRNA(Glu) + L-Glutamate + ATP <=> L-Glutamyl-tRNA(Glu) + Diphosphate + AMP (R05578, EC 6.1.1.17). Catalysed by glutamyl-tRNA synthetase: gltX (KCF3NO3_10680).
  L-Serine => L-Seryl-tRNA(Sec). ATP + L-Serine + tRNA(Sec) <=> AMP + Diphosphate + L-Seryl-tRNA(Sec) (R08218, EC 6.1.1.11). Catalysed by seryl-tRNA synthetase: serS.

[Other genes on the map]
  KCF3NO3_t00430: tRNA-Arg [K14219]
  KCF3NO3_t00140: tRNA-His [K14226]

The pathway described above: Aminoacyl-tRNA biosynthesis - Chryseobacterium sp. KCF3-3
KEGG pathway chrk00970
Class: Genetic Information Processing > Translation
